Phenylalanine, tyrosine and tryptophan biosynthesis in an organism or community that the file does not name
Subsystem of metabat1.59 (gzampieri/syntrophy), a genome-scale metabolic model of an organism or community that the file does not name. It holds 19 reactions and 16 genes.
The model file names no subsystems; reactions are grouped by the subsystem or pathway that their identifiers have in BiGG, VMH, KEGG or MetaCyc, so a group may be only a fragment of its pathway.

- H+ + Pretyrosine → CO2 + H2O + L-Phenylalanine in the cytosol. L-arogenate hydro-lyase (decarboxylating; L-phenylalanine-forming) (EC 4.2.1.51), encoded by metabat1_59__contig889_941. KEGG R00691; MetaNetX MNXR95958.
- ATP + Shikimate → H+ + ADP + 3-phosphoshikimate in the cytosol. ATP:shikimate 3-phosphotransferase (EC 2.7.1.71), encoded by metabat1_59__contig889_1347. KEGG R02412; MetaNetX MNXR104379.
- Phosphoenolpyruvate + 3-phosphoshikimate ⇌ Phosphate + 5-O--1-Carboxyvinyl-3-phosphoshikimate in the cytosol. Phosphoenolpyruvate:3-phosphoshikimate 5-O-(1-carboxyvinyl)-transferase (EC 2.5.1.19), encoded by metabat1_59__contig889_1386. KEGG R03460; MetaNetX MNXR103226.
- 5-O--1-Carboxyvinyl-3-phosphoshikimate → Phosphate + Chorismate in the cytosol. 5-O-(1-Carboxyvinyl)-3-phosphoshikimate phosphate-lyase (chorismate-forming) (EC 4.2.3.5, 4.6.1.4), encoded by metabat1_59__contig889_1405. KEGG R01714; MetaNetX MNXR96709.
- NH3 + Chorismate → Pyruvate + H+ + H2O + Anthranilate in the cytosol. chorismate pyruvate-lyase (amino-accepting; anthranilate-forming) (EC 4.1.3.27), encoded by metabat1_59__contig889_519 and metabat1_59__contig889_520. KEGG R00985; MetaNetX MNXR95844.
- PRPP + Anthranilate → H+ + PPi + N-5-phosphoribosyl-anthranilate in the cytosol. N-(5-Phospho-D-ribosyl)anthranilate:pyrophosphate phosphoribosyl-transferase (EC 2.4.2.18), encoded by metabat1_59__contig889_514. KEGG R01073; MetaNetX MNXR95842.
- N-5-phosphoribosyl-anthranilate ⇌ 1-(2-carboxyphenylamino)-1-deoxyribulose 5-phosphate in the cytosol. N-(5-Phospho-beta-D-ribosyl)anthranilate ketol-isomerase (EC 5.3.1.24), encoded by metabat1_59__contig889_517. KEGG R03509; MetaNetX MNXR103156.
- H+ + 1-(2-carboxyphenylamino)-1-deoxyribulose 5-phosphate → CO2 + H2O + Indoleglycerol phosphate in the cytosol. 1-(2-Carboxyphenylamino)-1-deoxy-D-ribulose-5-phosphate carboxy-lyase(cyclizing) (EC 4.1.1.48), encoded by metabat1_59__contig889_518. KEGG R03508; MetaNetX MNXR100814.
- Indoleglycerol phosphate ⇌ indol + Glyceraldehyde3-phosphate in the cytosol. (1S,2R)-1-C-(indol-3-yl)glycerol 3-phosphate D-glyceraldehyde-3-phosphate-lyase (EC 4.2.1.20), encoded by metabat1_59__contig889_515 and (metabat1_59__contig889_516 or metabat1_59__contig889_712). KEGG R02340; MetaNetX MNXR99889.
- L-Serine + indol → H2O + L-Tryptophan in the cytosol. L-serine hydro-lyase (adding indole; L-tryptophan-forming) (EC 4.2.1.20), encoded by metabat1_59__contig889_515 and (metabat1_59__contig889_516 or metabat1_59__contig889_712). KEGG R00674; MetaNetX MNXR104946.
- L-Glutamine + Chorismate → Pyruvate + H+ + L-Glutamate + Anthranilate in the cytosol. Chorismate pyruvate-lyase (amino-accepting) (EC 4.1.3.27), encoded by metabat1_59__contig889_519 and metabat1_59__contig889_520. KEGG R00986; MetaNetX MNXR95843.
- Chorismate → Prephenate in the cytosol. Chorismate pyruvatemutase (EC 5.4.99.5), no gene assigned. KEGG R01715; MetaNetX MNXR96708.
- H+ + Prephenate → CO2 + H2O + Phenylpyruvate in the cytosol. prephenate hydro-lyase (decarboxylating; phenylpyruvate-forming) (EC 4.2.1.51), encoded by metabat1_59__contig889_941. MetaNetX MNXR103123.
- NAD + Prephenate → CO2 + NADH + p-hydroxyphenylpyruvate in the cytosol. Prephenate:NAD+ oxidoreductase(decarboxylating) (EC 1.3.1.12), encoded by metabat1_59__contig889_530. KEGG R01728; MetaNetX MNXR103121.
- NADP + Shikimate ⇌ H+ + NADPH + 3-Dehydroshikimate in the cytosol. Shikimate:NADP+ 3-oxidoreductase (EC 1.1.1.25), encoded by metabat1_59__contig889_43. KEGG R02413; MetaNetX MNXR104378.
- 2 H+ + L-Aspartate4-semialdehyde + 6-deoxy-5-ketofructose 1-phosphate ⇌ Hydroxypyruvaldehyde phosphate + 2-Amino-3,7-dideoxy-D-threo-hept-6-ulosonic acid in the cytosol. 2-amino-3,7-dideoxy-D-threo-hept-6-ulosonate synthase (EC 2.2.1.10), encoded by metabat1_59__contig889_1592.
- H2O + Phosphoenolpyruvate + D-Erythrose4-phosphate → Phosphate + DAHP in the cytosol. Phosphoenolpyruvate:D-erythrose-4-phosphate C-(1-carboxyvinyl)transferase (phosphate hydrolysing, 2-carboxy-2-oxoethyl-forming) (EC 2.5.1.54, 4.1.2.15), no gene assigned. KEGG R01826; MetaNetX MNXR97218.
- DAHP → Phosphate + 5-Dehydroquinate in the cytosol. 2-Dehydro-3-deoxy-D-arabino-heptonate 7-phosphate phosphate-lyase (cyclyzing) (EC 4.2.3.4), no gene assigned. KEGG R03083; MetaNetX MNXR97447.
- 5-Dehydroquinate → H2O + 3-Dehydroshikimate in the cytosol. 3-Dehydroquinate hydro-lyase (EC 4.2.1.10), encoded by metabat1_59__contig889_1601. KEGG R03084; MetaNetX MNXR97449.

Genes: metabat1_59__contig889_515, metabat1_59__contig889_516, metabat1_59__contig889_712, metabat1_59__contig889_941, metabat1_59__contig889_519, metabat1_59__contig889_520, metabat1_59__contig889_514, metabat1_59__contig889_1405, metabat1_59__contig889_530, metabat1_59__contig889_1347, metabat1_59__contig889_43, metabat1_59__contig889_1601, metabat1_59__contig889_1386, metabat1_59__contig889_518, metabat1_59__contig889_517, metabat1_59__contig889_1592